One subsystem of AGORA2 Lactobacillus delbrueckii subsp bulgaricus ATCC 11842, a genome-scale metabolic model of Lactobacillus delbrueckii subsp bulgaricus ATCC 11842, version 2.01: 8 reactions and 5 genes.
Reactions are grouped by the subsystem they have in other AGORA2 strains.

1. 4-amino-2-methyl-5-phosphomethylpyrimidine synthetase
   5-amino-1-(5-phospho-D-ribosyl)imidazole + H2O + NAD+ -> 4-Amino-2-methyl-5-phosphomethylpyrimidine + 2 Formate + 3 H+ + NADH  (cytoplasm)

2. phosphomethylpyrimidine kinase, EC 2.7.4.7
   4-Amino-2-methyl-5-phosphomethylpyrimidine + ATP -> 2-Methyl-4-amino-5-hydroxymethylpyrimidine diphosphate + ADP  (cytoplasm)

3. thiamine-phosphate diphosphorylase, EC 2.5.1.3
   2-Methyl-4-amino-5-hydroxymethylpyrimidine diphosphate + 4-Methyl-5-(2-phosphoethyl)-thiazole + H+ -> Diphosphate + Thiamin monophosphate  (cytoplasm)

4. thiamine-phosphate kinase, EC 2.7.4.16
   ATP + Thiamin monophosphate -> ADP + Thiamine diphosphate  (cytoplasm)

5. tRNA uracil 4-sulfurtransferase
   Adenylyl-[ThiS protein] + S-sulfanylcysteine-[IscS protein] + NADPH <-> AMP + HS-[IscS protein] + NADP+ + Thiocarboxy-[ThiS protein]  (cytoplasm)
   Genes: 390333.7.670_15.peg

6. thiazole phosphate synthesis
   ATP + L-cysteine + 1-deoxy-D-xylulose 5-phosphate + L-tyrosine -> 4-Hydroxy-benzyl alcohol + 4-Methyl-5-(2-phosphoethyl)-thiazole + L-alanine + AMP + CO2 + H2O + H+ + Diphosphate  (cytoplasm)
   Genes: 390333.10.peg.1659 or 390333.10.peg.707 or 390333.10.peg.675

7. Thiamin Pyrophosphokinase (Ec 2.7.6.2)
   ATP + Thiamin -> AMP + H+ + Thiamine diphosphate  (cytoplasm)
   Genes: 390333.10.peg.1289

8. thiamine kinase, EC 2.7.1.89
   ATP + Thiamin -> ADP + H+ + Thiamin monophosphate  (cytoplasm)

Subsystem: Thiamine metabolism